BT (cumbof/muODE): glyoxylate cycle
Organism: an organism or community that the file does not name
10 reactions and 2 genes.

- NAD + L-Malate <=> H+ + NADH + Oxaloacetate in the cytosol. (S)-malate:NAD+ oxidoreductase (EC 1.1.1.37), encoded by CP092641_1_1806. KEGG R00342; MetaNetX MNXR101439.
- H2O + Acetyl-CoA + Oxaloacetate => H+ + CoA + Citrate in the cytosol. acetyl-CoA:oxaloacetate C-acetyltransferase (thioester-hydrolysing) (EC 2.3.3.3, 2.3.3.16, 2.3.3.1), no gene assigned. KEGG R00351; MetaNetX MNXR96920.
- Citrate <=> Isocitrate in the cytosol. citrate hydroxymutase (EC 4.2.1.3), encoded by CP092641_1_4822. KEGG R01324; MetaNetX MNXR95384.
- Isocitrate <=> H2O + cis-Aconitate in the cytosol. isocitrate hydro-lyase (cis-aconitate-forming) (EC 4.2.1.3), encoded by CP092641_1_4822. KEGG R01900; MetaNetX MNXR95387.
- Citrate <=> H2O + cis-Aconitate in the cytosol. citrate hydro-lyase (cis-aconitate-forming) (EC 4.2.1.3), encoded by CP092641_1_4822. KEGG R01325; MetaNetX MNXR95386.
- D-threo-Isocitric acid <=> H2O + cis-Aconitate in the cytosol. isocitrate hydro-lyase (cis-aconitate-forming) (EC 4.2.1.3), encoded by CP092641_1_4822.
- D-erythro-Isocitric acid <=> H2O + cis-Aconitate in the cytosol. isocitrate hydro-lyase (cis-aconitate-forming) (EC 4.2.1.3), encoded by CP092641_1_4822.
- Citrate <=> D-threo-Isocitric acid in the cytosol. citrate hydroxymutase (EC 4.2.1.3), encoded by CP092641_1_4822.
- Citrate <=> D-erythro-Isocitric acid in the cytosol. citrate hydroxymutase (EC 4.2.1.3), encoded by CP092641_1_4822.
- NAD + 3-(3,5-Diiodo-4-hydroxyphenyl)lactate <=> H+ + NADH + 3,5-Diiodo-4-hydroxyphenylpyruvate in the cytosol. 3-(3,5-Diiodo-4-hydroxyphenyl)lactate:NAD+ oxidoreductase (EC 1.1.1.37), encoded by CP092641_1_1806. KEGG R03431; MetaNetX MNXR108165.

Genes: CP092641_1_1806, CP092641_1_4822